One subsystem of Path2Models BMID000000142325, a genome-scale metabolic model of Listeria monocytogenes serotype 4a (strain M7): 67 reactions and 45 genes.
The model assigns no subsystems; reactions are grouped by the KEGG pathway of their KEGG reaction, so a group may be only a fragment of its pathway. Arrows are two-way because the pipeline did not curate directions.

1. ATP:UMP phosphotransferase, EC 2.7.4.14, 2.7.4.22, 2.7.4.25, 2.7.4.4
   UDP + ADP ⇌ ATP + UMP(2-)  (intracellular)
   Genes: LMM7_1398 or LMM7_2032
   KEGG R00158

2. UMP:diphosphate phospho-alpha-D-ribosyltransferase, EC 2.4.2.9
   uracil + 5-phosphoribosyl diphosphate ⇌ diphosphate(3-) + UMP(2-)  (intracellular)
   Genes: LMM7_1933 or LMM7_2581
   KEGG R00966

3. Orotidine-5'-phosphate:diphosphate phospho-alpha-D-ribosyl-transferase, EC 2.4.2.10
   orotate + 5-phosphoribosyl diphosphate ⇌ diphosphate(3-) + orotidine 5'-phosphate(3-)  (intracellular)
   Genes: LMM7_1924
   KEGG R01870

4. orotidine-5'-phosphate carboxy-lyase (UMP-forming), EC 4.1.1.23
   H(+) + orotidine 5'-phosphate(3-) ⇌ CO(2) + UMP(2-)  (intracellular)
   Genes: LMM7_1925
   KEGG R00965

5. ATP:uridine 5'-phosphotransferase, EC 2.7.1.48
   H(+) + ADP + UMP(2-) ⇌ uridine + ATP  (intracellular)
   Genes: LMM7_1583
   KEGG R00964

6. UTP:uridine 5'-phosphotransferase, EC 2.7.1.48
   2 H(+) + UDP + UMP(2-) ⇌ UTP (3-) + uridine  (intracellular)
   Genes: LMM7_1583
   KEGG R00967

7. GTP:uridine 5'-phosphotransferase, EC 2.7.1.48
   H(+) + uridine + GTP ⇌ H(+) + GDP(2-) + UMP(2-)  (intracellular)
   Genes: LMM7_1583
   KEGG R00968

8. GTP:cytidine 5'-phosphotransferase, EC 2.7.1.-, 2.7.1.48
   H(+) + cytidine + GTP ⇌ H(+) + GDP(2-) + CMP  (intracellular)
   Genes: LMM7_1583
   KEGG R00517

9. ITP:uridine 5'-phosphotransferase, EC 2.7.1.48
   2 H(+) + UMP(2-) + IDP ⇌ uridine + ITP(3-)  (intracellular)
   Genes: LMM7_1583
   KEGG R00970

10. ITP:cytidine 5'-phosphotransferase, EC 2.7.1.48
   2 H(+) + CMP + IDP ⇌ cytidine + ITP(3-)  (intracellular)
   Genes: LMM7_1583
   KEGG R00962

11. ATP:cytidine 5'-phosphotransferase, EC 2.7.1.-, 2.7.1.48, 2.7.1.76
   H(+) + CMP + ADP ⇌ ATP + cytidine  (intracellular)
   Genes: LMM7_1583
   KEGG R00513

12. UTP:cytidine 5'-phosphotransferase, EC 2.7.1.48
   2 H(+) + UDP + CMP ⇌ UTP (3-) + cytidine  (intracellular)
   Genes: LMM7_1583
   KEGG R00516

13. dATP:cytidine 5'-phosphotransferase, EC 2.7.1.48
   H(+) + CMP + dADP ⇌ dATP + cytidine  (intracellular)
   Genes: LMM7_1583
   KEGG R01548

14. dGTP:cytidine 5'-phosphotransferase, EC 2.7.1.48
   2 H(+) + CMP + dGDP ⇌ cytidine + dGTP(3-)  (intracellular)
   Genes: LMM7_1583
   KEGG R02091

15. dTTP:cytidine 5'-phosphotransferase, EC 2.7.1.48
   2 H(+) + dTDP + CMP ⇌ cytidine + dTTP(3-)  (intracellular)
   Genes: LMM7_1583
   KEGG R02096

16. dCTP:cytidine 5'-phosphotransferase, EC 2.7.1.48
   2 H(+) + CMP + dCDP ⇌ cytidine + dCTP(3-)  (intracellular)
   Genes: LMM7_1583
   KEGG R02371

17. dUTP:cytidine 5'-phosphotransferase, EC 2.7.1.48
   2 H(+) + CMP + dUDP ⇌ cytidine + dUTP(3-)  (intracellular)
   Genes: LMM7_1583
   KEGG R02372

18. Cytidine-5'-monophosphate phosphohydrolase, EC 3.1.3.1, 3.1.3.2, 3.1.3.5
   H2O + CMP ⇌ cytidine + phosphate  (intracellular)
   Genes: LMM7_0158
   KEGG R00511

19. Cytidine aminohydrolase, EC 3.5.4.5
   H(+) + H2O + cytidine ⇌ NH4(+) + uridine  (intracellular)
   Genes: LMM7_1548
   KEGG R01878

20. UTP:ammonia ligase (ADP-forming), EC 6.3.4.2
   2 H(+) + CTP(3-) + ADP + phosphate ⇌ UTP (3-) + NH4(+) + ATP  (intracellular)
   Genes: LMM7_2602
   KEGG R00571

21. dCMP aminohydrolase, EC 3.5.4.12, 3.5.4.14
   H(+) + H2O + dCMP(2-) ⇌ NH4(+) + dUMP  (intracellular)
   Genes: LMM7_1568
   KEGG R01663

22. dUTP nucleotidohydrolase, EC 3.6.1.19, 3.6.1.23
   H2O + dUTP(3-) ⇌ H(+) + diphosphate(3-) + dUMP  (intracellular)
   Genes: LMM7_1780 or LMM7_1242
   KEGG R02100

23. ATP:dUMP phosphotransferase, EC 2.7.4.14, 2.7.4.22, 2.7.4.25, 2.7.4.4, 2.7.4.9, 2.7.4.-
   dUDP + ADP ⇌ dUMP + ATP  (intracellular)
   Genes: LMM7_2804
   KEGG R02098

24. ATP:deoxyuridine 5'-phosphotransferase, EC 2.7.1.21, 2.7.1.76
   H(+) + dUMP + ADP ⇌ ATP + 2'-deoxyuridine  (intracellular)
   Genes: LMM7_2587
   KEGG R02099

25. Deoxycytidine aminohydrolase, EC 3.5.4.14, 3.5.4.5
   H(+) + H2O + 2'-deoxycytidine ⇌ NH4(+) + 2'-deoxyuridine  (intracellular)
   Genes: LMM7_1548
   KEGG R02485

26. deoxyuridine:orthophosphate 2-deoxy-D-ribosyltransferase, EC 2.4.2.1, 2.4.2.2, 2.4.2.23, 2.4.2.4
   2'-deoxyuridine + phosphate ⇌ uracil + 2-deoxy-alpha-D-ribose 1-phosphate(2-)  (intracellular)
   Genes: LMM7_1950 or LMM7_2046
   KEGG R02484

27. uracil hydro-lyase (adding D-ribose 5-phosphate;pseudouridine-5'-phosphate-forming), EC 3.2.-.-, 4.2.1.70
   H2O + pseudouridine 5'-phosphate(2-) ⇌ uracil + D-ribose 5-phosphate  (intracellular)
   Genes: LMM7_2378
   KEGG R01055

28. 5,10-Methylenetetrahydrofolate:dUMP C-methyltransferase, EC 2.1.1.45
   (6R)-5,10-methylenetetrahydrofolate + dUMP ⇌ dTMP + dihydrofolate(2-)  (intracellular)
   Genes: LMM7_1968
   KEGG R02101

29. ATP:dTMP phosphotransferase, EC 2.7.4.12, 2.7.4.9
   dTDP + ADP ⇌ dTMP + ATP  (intracellular)
   Genes: LMM7_2804
   KEGG R02094

30. Thymidylate 5'-phosphohydrolase, EC 3.1.3.35, 3.1.3.5
   H2O + dTMP ⇌ thymidine + phosphate  (intracellular)
   Genes: LMM7_0158
   KEGG R01569

31. ATP:thymidine 5'-phosphotransferase, EC 2.7.1.21
   H(+) + dTMP + ADP ⇌ ATP + thymidine  (intracellular)
   Genes: LMM7_2587
   KEGG R01567

32. UTP:RNA uridylyltransferase, EC 2.7.7.48, 2.7.7.52, 2.7.7.6
   diphosphate(3-) + A 3'-phosphopolynucleotide ⇌ UTP (3-) + A 3'-phosphopolynucleotide  (intracellular)
   Genes: LMM7_0290 or LMM7_0291 or LMM7_1919 or LMM7_2603 or LMM7_2718
   KEGG R00443

33. polyribonucleotide:phosphate uridylyltransferase, EC 2.7.7.8
   UDP + A 3'-phosphopolynucleotide ⇌ A 3'-phosphopolynucleotide + phosphate  (intracellular)
   Genes: LMM7_1416
   KEGG R00438

34. CTP:RNA cytidylyltransferase (DNA-directed), EC 2.7.7.48, 2.7.7.6
   A 3'-phosphopolynucleotide + CTP(3-) ⇌ diphosphate(3-) + A 3'-phosphopolynucleotide  (intracellular)
   Genes: LMM7_0290 or LMM7_0291 or LMM7_1919 or LMM7_2603 or LMM7_2718
   KEGG R00442

35. polyribonucleotide:phosphate cytidylyltransferase, EC 2.7.7.8
   CDP + A 3'-phosphopolynucleotide ⇌ A 3'-phosphopolynucleotide + phosphate  (intracellular)
   Genes: LMM7_1416
   KEGG R00440

36. Deoxycytidine triphosphate:DNA deoxynucleotidyltransferase (DNA-directed), EC 2.7.7.7
   diphosphate(3-) + DNA ⇌ dCTP(3-) + DNA  (intracellular)
   Genes: LMM7_0002 or LMM7_0187 or LMM7_1405 or LMM7_1566 or LMM7_1651 or LMM7_1661 or LMM7_2815
   KEGG R00377

37. dCTP:uridine 5'-phosphotransferase, EC 2.7.1.48
   2 H(+) + dCDP + UMP(2-) ⇌ uridine + dCTP(3-)  (intracellular)
   Genes: LMM7_1583
   KEGG R02327

38. 2'-Deoxyuridine 5'-triphosphate:oxydized-thioredoxin 2'-oxidoreductase, EC 1.17.4.2
   thioredoxin + CTP(3-) ⇌ thioredoxin disulfide + H2O + dCTP(3-)  (intracellular)
   Genes: LMM7_0309
   KEGG R02022

39. ATP:dCDP phosphotransferase, EC 2.7.4.6
   H(+) + ATP + dCDP ⇌ dCTP(3-) + ADP  (intracellular)
   Genes: LMM7_2022
   KEGG R02326

40. 2'-Deoxyuridine 5'-diphosphate:oxidized-thioredoxin 2'-oxidoreductase, EC 1.17.4.1
   thioredoxin + UDP ⇌ thioredoxin disulfide + H2O + dUDP  (intracellular)
   Genes: LMM7_2256 or LMM7_2257
   KEGG R02018

41. dUTP:uridine 5'-phosphotransferase, EC 2.7.1.48
   2 H(+) + dUDP + UMP(2-) ⇌ uridine + dUTP(3-)  (intracellular)
   Genes: LMM7_1583
   KEGG R02332

42. 2'-Deoxyuridine 5'-triphosphate:oxydized-thioredoxin 2'-oxidoreductase, EC 1.17.4.2
   thioredoxin disulfide + H2O + dUTP(3-) ⇌ UTP (3-) + thioredoxin  (intracellular)
   Genes: LMM7_0309
   KEGG R02023

43. NADPH:oxidized-thioredoxin oxidoreductase, EC 1.6.4.5, 1.8.1.9
   H(+) + thioredoxin disulfide + NADPH ⇌ thioredoxin + NADP(+)  (intracellular)
   Genes: LMM7_2054 or LMM7_2436 or LMM7_2520
   KEGG R02016

44. 2'-Deoxycytidine diphosphate:oxidized-thioredoxin 2'-oxidoreductase, EC 1.17.4.1
   thioredoxin + CDP ⇌ thioredoxin disulfide + H2O + dCDP  (intracellular)
   Genes: LMM7_2256 or LMM7_2257
   KEGG R02024

45. ATP:dCMP phosphotransferase, EC 2.7.4.14, 2.7.4.25, 2.7.4.-
   dCDP + ADP ⇌ dCMP(2-) + ATP  (intracellular)
   Genes: LMM7_2032
   KEGG R01665

46. 2'-Deoxycytidine 5'-monophosphate phosphohydrolase, EC 3.1.3.-, 3.1.3.5
   H2O + dCMP(2-) ⇌ 2'-deoxycytidine + phosphate  (intracellular)
   Genes: LMM7_0158
   KEGG R01664

47. dCDP nucleotidohydrolase, EC 3.6.1.12, 3.6.1.15, 3.6.1.19, 3.6.1.6, 3.6.1.9
   H2O + dCDP ⇌ H(+) + dCMP(2-) + phosphate  (intracellular)
   Genes: LMM7_2032
   KEGG R01667

48. ATP:UDP phosphotransferase, EC 2.7.4.6
   H(+) + UDP + ATP ⇌ UTP (3-) + ADP  (intracellular)
   Genes: LMM7_2022
   KEGG R00156

49. UTP:L-glutamine amido-ligase (ADP-forming), EC 6.3.4.2
   2 H(+) + CTP(3-) + ADP + L-glutamate + phosphate ⇌ UTP (3-) + H2O + ATP + L-glutamine zwitterion  (intracellular)
   Genes: LMM7_2602
   KEGG R00573

50. hydrogen-carbonate:L-glutamine amido-ligase (ADP-forming, carbamate-phosphorylating), EC 6.3.5.5
   H2O + 2 ATP + L-glutamine zwitterion + bicarbonate ⇌ 2 H(+) + carbamoyl phosphate(2-) + 2 ADP + L-glutamate + phosphate  (intracellular)
   Genes: LMM7_1928 or LMM7_1929
   KEGG R00575

51. carbamoyl-phosphate:L-aspartate carbamoyltransferase, EC 2.1.3.2
   H(+) + N-carbamoyl-L-aspartate(2-) + phosphate ⇌ carbamoyl phosphate(2-) + L-aspartate(1-)  (intracellular)
   Genes: LMM7_1931
   KEGG R01397

52. Uridine triphosphate pyrophosphohydrolase, EC 3.1.3.31, 3.1.4.1, 3.6.1.19, 3.6.1.23, 3.6.1.8, 3.6.1.9
   H(+) + diphosphate(3-) + UMP(2-) ⇌ UTP (3-) + H2O  (intracellular)
   Genes: LMM7_1242
   KEGG R00662

53. ATP:dUDP phosphotransferase, EC 2.7.4.6
   H(+) + ATP + dUDP ⇌ dUTP(3-) + ADP  (intracellular)
   Genes: LMM7_2022
   KEGG R02331

54. dATP:uridine 5'-phosphotransferase, EC 2.7.1.48
   H(+) + dADP + UMP(2-) ⇌ dATP + uridine  (intracellular)
   Genes: LMM7_1583
   KEGG R01549

55. dGTP:uridine 5'-phosphotransferase, EC 2.7.1.48
   2 H(+) + dGDP + UMP(2-) ⇌ uridine + dGTP(3-)  (intracellular)
   Genes: LMM7_1583
   KEGG R01880

56. dTTP:uridine 5'-phosphotransferase, EC 2.7.1.48
   2 H(+) + dTDP + UMP(2-) ⇌ uridine + dTTP(3-)  (intracellular)
   Genes: LMM7_1583
   KEGG R02097

57. deoxythymidine triphosphate:DNA deoxynucleotidyltransferase (DNA-directed), EC 2.7.7.7
   diphosphate(3-) + DNA ⇌ dTTP(3-) + DNA  (intracellular)
   Genes: LMM7_0002 or LMM7_0187 or LMM7_1405 or LMM7_1566 or LMM7_1651 or LMM7_1661 or LMM7_2815
   KEGG R00378

58. ATP:dTDP phosphotransferase, EC 2.7.4.6
   H(+) + dTDP + ATP ⇌ dTTP(3-) + ADP  (intracellular)
   Genes: LMM7_2022
   KEGG R02093

59. Uridine 5'-monophosphate phosphohydrolase, EC 3.1.3.1, 3.1.3.2, 3.1.3.25, 3.1.3.31, 3.1.3.5, 3.1.4.16
   H2O + UMP(2-) ⇌ uridine + phosphate  (intracellular)
   Genes: LMM7_0158
   KEGG R00963

60. Cytidine:orthophosphate alpha-D-ribosyltransferase, EC 2.4.2.2
   cytidine + phosphate ⇌ alpha-D-ribose 1-phosphate(2-) + cytosine  (intracellular)
   Genes: LMM7_2081
   KEGG R02296

61. Cytidine ribohydrolase, EC 3.2.2.1, 3.2.2.3, 3.2.2.8
   H2O + cytidine ⇌ beta-D-ribose + cytosine  (intracellular)
   Genes: LMM7_2081
   KEGG R02137

62. (S)-dihydroorotate:fumarate oxidoreductase, EC 1.3.98.1
   orotate + succinate(2-) ⇌ (S)-dihydroorotate + fumarate(2-)  (intracellular)
   Genes: LMM7_1926
   KEGG R01867

63. (S)-dihydroorotate amidohydrolase, EC 3.5.2.3
   H2O + (S)-dihydroorotate ⇌ H(+) + N-carbamoyl-L-aspartate(2-)  (intracellular)
   Genes: LMM7_1930
   KEGG R01993

64. (S)-dihydroorotate:quinone oxidoreductase, EC 1.3.5.2
   orotate + a quinol ⇌ a quinone + (S)-dihydroorotate  (intracellular)
   Genes: LMM7_1926
   KEGG R01868

65. (S)-dihydroorotate:NAD+ oxidoreductase, EC 1.3.1.14, 1.3.3.2, 1.3.99.11
   H(+) + NADH(2-) + orotate ⇌ (S)-dihydroorotate + NAD(+)  (intracellular)
   Genes: LMM7_1926
   KEGG R01869

66. ATP:CDP phosphotransferase, EC 2.7.4.3, 2.7.4.6
   H(+) + CDP + ATP ⇌ CTP(3-) + ADP  (intracellular)
   Genes: LMM7_2022
   KEGG R00570

67. ATP:CMP phosphotransferase, EC 2.7.4.14, 2.7.4.25, 2.7.4.3
   CDP + ADP ⇌ ATP + CMP  (intracellular)
   Genes: LMM7_2032
   KEGG R00512

Subsystem: Pyrimidine metabolism